C_acetobutylicum (DriesClose/Validation-PaRMMoSaHN): coenzyme A biosynthesis I (prokaryotic)
Organism: an organism or community that the file does not name
5 reactions and 3 genes.

1. (R)-4'-Phosphopantothenate:L-cysteine ligase (rxn09177_c0), EC 6.3.2.5
   CTP + L-Cysteine + 4-phosphopantothenate → PPi + 2 H+ + CMP + (R)-4'-Phosphopantothenoyl-L-cysteine  (cytosol)
   Genes: BCPNCO_08880

2. N-[(R)-4'-Phosphopantothenoyl]-L-cysteine carboxy-lyase (rxn02341_c0), EC 4.1.1.36
   H+ + (R)-4'-Phosphopantothenoyl-L-cysteine → CO2 + Phosphopantetheine  (cytosol)
   Genes: BCPNCO_08880

3. ATP:pantetheine-4'-phosphate adenylyltransferase (rxn02175_c0), EC 2.7.7.3
   ATP + Phosphopantetheine ⇌ PPi + Dephospho-CoA  (cytosol)
   Genes: BCPNCO_08975

4. ATP:dephospho-CoA 3'-phosphotransferase (rxn00100_c0), EC 2.7.1.24
   ATP + Dephospho-CoA → H+ + ADP + CoA  (cytosol)
   Genes: BCPNCO_05800

5. (R)-4'-Phosphopantothenate:L-cysteine ligase (rxn12512_c0), EC 6.3.2.5
   ATP + L-Cysteine + 4-phosphopantothenate → PPi + 2 H+ + AMP + (R)-4'-Phosphopantothenoyl-L-cysteine  (cytosol)
   Genes: BCPNCO_08880

Genes: BCPNCO_05800, BCPNCO_08975, BCPNCO_08880